# Bacterial secretion system - Burkholderia thailandensis 2002721723
KEGG pathway btq03070
Organism: Burkholderia thailandensis 2002721723 (Prokaryotes > Bacteria > Betaproteobacteria > Burkholderia)
Genes are placed on KEGG's reference pathway by orthology. The organism may not use every step.
Class: Environmental Information Processing > Membrane transport

## Genes
  BTQ_4420: outer membrane efflux family protein [K12340]
  BTQ_2888: outer membrane efflux family protein [K12340]
  BTQ_3346: outer membrane efflux family protein [K12340]
  eprI (BTQ_4112): type III secretion apparatus needle protein [K03221]
  BTQ_4064: type III secretion outer membrane pore, YscC/HrcC family [K03219]
  BTQ_4034: type III secretion apparatus lipoprotein, YscJ/HrcJ family [K03222]
  epaP (BTQ_4041): type III secretion apparatus protein, YscR/HrcR family [K03226]
  BTQ_4042: type III secretion, HrpO family protein [K03227]
  epaR (BTQ_4029): type III secretion apparatus protein SpaR/YscT/HrcT [K03228]
  BTQ_4037: type III secretion, YscU/HrpY family protein [K03229]
  invA (BTQ_4117): invasion protein invA [K03230]
  BTQ_4038: type III secretion, HrcV family protein [K03230]
  BTQ_4031: type III secretion apparatus H+-transporting two-sector ATPase [K03224; EC 7.4.2.8]
  epaO (BTQ_4122): type III secretion apparatus protein, YscQ/HrcQ family [K03225]
  epaO (BTQ_4040): type III secretion apparatus protein, YscQ/HrcQ family [K03225]
  BTQ_4032: type III secretion apparatus protein, HrpE/YscL family [K03223]
  gspD (BTQ_26): type II secretion system protein D [K02453]
  BTQ_29: type IV pilus biogenesis family protein [K02452]
  gspF (BTQ_28): type II secretion system protein F [K02455]
  gspG (BTQ_30): type II secretion system protein G [K02456]
  gspH (BTQ_31): type II secretion system protein H [K02457]
  gspI (BTQ_32): type II secretion system protein I [K02458]
  BTQ_33: prepilin-type N-terminal cleavage/methylation domain protein [K02459]
  BTQ_34: type II secretion system (T2SS), K family protein [K02460]
  gspL (BTQ_35): type II secretion system protein L [K02461]
  BTQ_36: type II secretion system (T2SS), M family protein [K02462]
  gspE (BTQ_27): type II secretion system protein E [K02454; EC 7.4.2.8]
  BTQ_4059: type II/IV secretion system family protein [K02454; EC 7.4.2.8]
  secD (BTQ_2656): export membrane protein SecD [K03072]
  secF (BTQ_2657): export membrane protein SecF [K03074]
  secE (BTQ_3017): preprotein translocase, SecE subunit [K03073]
  secG (BTQ_1083): preprotein translocase, SecG subunit [K03075]
  secY (BTQ_2983): preprotein translocase, SecY subunit [K03076]
  yajC (BTQ_2655): preprotein translocase, YajC subunit [K03210]
  yidC (BTQ_3177): membrane protein insertase, YidC/Oxa1 family, N-terminal domain protein [K03217]
  secA (BTQ_2801): preprotein translocase, SecA subunit [K03070; EC 7.4.2.8]
  ftsY (BTQ_488): signal recognition particle-docking protein FtsY [K03110]
  secB (BTQ_440): protein-export chaperone SecB [K03071]
  ffh (BTQ_2779): signal recognition particle protein [K03106; EC 3.6.5.4]
  tatA (BTQ_2917): twin arginine-targeting translocase, TatA/E family protein [K03116]
  tatB (BTQ_2916): twin arginine-targeting protein translocase TatB [K03117]
  tatC (BTQ_2915): twin arginine-targeting protein translocase TatC [K03118]
  BTQ_3420: Rhs element Vgr family protein [K11904]
  BTQ_4725: Rhs element Vgr family protein [K11904]
  BTQ_4150: Rhs element Vgr family protein [K11904]
  BTQ_3560: Rhs element Vgr family protein [K11904]
  BTQ_5176: Rhs element Vgr family protein [K11904]
  BTQ_4220: Rhs element Vgr family protein [K11904]
  BTQ_5175: Rhs element Vgr family protein [K11904]
  BTQ_1324: Rhs element Vgr family protein [K11904]
  BTQ_1327: Rhs element Vgr family protein [K11904]
  BTQ_4817: Rhs element Vgr family protein [K11904]
  BTQ_3165: Rhs element Vgr family protein [K11904]
  BTQ_3380: Rhs element Vgr family protein [K11904]
  BTQ_2899: type VI secretion system effector, Hcp1 family protein [K11903]
  hcp1 (BTQ_3414): protein hcp1 [K11903]
  hcpC (BTQ_4155): major exported protein [K11903]
  BTQ_5181: hypothetical protein [K11903]
  BTQ_5170: type VI secretion lipofamily protein [K11906]
  BTQ_2903: type VI secretion lipofamily protein [K11906]
  BTQ_3546: type VI secretion lipofamily protein [K11906]
  BTQ_3415: type VI secretion lipofamily protein [K11906]
  BTQ_5167: intracellular multiplication and macrophage-killing family protein [K11891]
  BTQ_4142: imcF-related N-terminal domain protein [K11891]
  BTQ_3549: intracellular multiplication and macrophage-killing family protein [K11891]
  BTQ_3418: intracellular multiplication and macrophage-killing family protein [K11891]
  BTQ_2891: intracellular multiplication and macrophage-killing family protein [K11891]
  BTQ_5168: type IV/VI secretion system, DotU family domain protein [K11892]
  BTQ_4143: type IV/VI secretion system, DotU family domain protein [K11892]
  BTQ_2905: type IV/VI secretion system, DotU family domain protein [K11892]
  BTQ_3548: type VI secretion system OmpA/MotB family protein [K11892]
  BTQ_3410: hypothetical protein [K11892]
  BTQ_3417: type VI secretion system OmpA/MotB family protein [K11892]
  clpV (BTQ_2895): type VI secretion ATPase, ClpV1 family [K11907]
  clpV (BTQ_3431): type VI secretion ATPase, ClpV1 family [K11907]
  clpV (BTQ_4151): type VI secretion ATPase, ClpV1 family [K11907]
  clpV (BTQ_3559): type VI secretion ATPase, ClpV1 family [K11907]
  clpV (BTQ_5177): type VI secretion ATPase, ClpV1 family [K11907]
